AGORA 1.03 Grimontia hollisae CIP 101886: Inositol phosphate metabolism
Organism: Grimontia hollisae CIP 101886
4 reactions and 3 genes.

reaction | equation | compartment | EC | gene rule | PMID
MI1PP: Myo-Inositol 1-Phosphatase | H2O + 1D-myo-inositol 1-phosphate(2-) -> myo-inositol + phosphate | cytosol | 3.1.3.25 | g.2925.peg.822 | -
INS2D: inositol 2 dehydrogenase | myo-inositol + NAD+ -> 2-Inosose + H+ + NADH | cytosol | 1.1.1.18 | g.2925.peg.318 or g.2925.peg.945 | -
MI3PP: Myo-Inositol 3-Phosphatase | H2O + 1D-myo-inositol 3-phosphate(2-) -> myo-inositol + phosphate | cytosol | 3.1.3.25 | g.2925.peg.822 | -
MI4PP: Myo-Inositol 4-Phosphatase | H2O + 1D-myo-inositol 4-phosphate(2-) -> myo-inositol + phosphate | cytosol | 3.1.3.25 | g.2925.peg.822 | -